Cutin, suberine and wax biosynthesis in an organism or community that the file does not name
Subsystem of EctoFastaAA_SEED_model (natJimenez/eukaryo_methods), a genome-scale metabolic model of an organism or community that the file does not name. It holds 6 reactions and 2 genes.
The model file names no subsystems; reactions are grouped by the subsystem or pathway that their identifiers have in BiGG, VMH, KEGG or MetaCyc, so a group may be only a fragment of its pathway.

1. Hexadecanoic acid:fatty acid omega-hydroxylase (rxn16289_c0), EC 1.14.-.-, 1.14.13.-
   NADPH + O2 + H+ + Palmitate → H2O + NADP + 16-Hydroxypalmitate  (cytosol_0)
   Genes: CBJ30077.1 or CBJ33127.1

2. Hexadecanoic acid:fatty acid omega-hydroxylase (rxn16289_r0), EC 1.14.-.-, 1.14.13.-
   NADPH + O2 + H+ + Palmitate → H2O + NADP + 16-Hydroxypalmitate  (endoplasmic_Reticulum_0)
   Genes: CBJ33127.1 or CBJ30077.1

3. cis 9 10 epoxystearate NADPH oxygen oxidoreductase 18 hydroxylating (rxn16291_c0), EC 1.14.-.-, 1.14.13.-
   NADPH + O2 + H+ + 8-(3-octyloxiran-2-yl)octanoate → H2O + NADP + 18,9(10)-HEpSTA(1-)  (cytosol_0)
   Genes: CBJ30077.1 or CBJ33127.1

4. cis 9 10 epoxystearate NADPH oxygen oxidoreductase 18 hydroxylating r0 (rxn16291_r0), EC 1.14.-.-, 1.14.13.-
   NADPH + O2 + H+ + 8-(3-octyloxiran-2-yl)octanoate → H2O + NADP + 18,9(10)-HEpSTA(1-)  (endoplasmic_Reticulum_0)
   Genes: CBJ30077.1 or CBJ33127.1

5. 9,10-dihydroxystearate,NADPH:oxygen oxidoreductase (18-hydroxylating) (rxn16300_c0), EC 1.14.-.-, 1.14.13.-
   NADPH + O2 + H+ + 9,10-Dihydroxystearic acid → H2O + NADP + 9,10,18-Trihydroxystearate  (cytosol_0)
   Genes: CBJ33127.1 or CBJ30077.1

6. 9,10-dihydroxystearate,NADPH:oxygen oxidoreductase (18-hydroxylating) (rxn16300_r0), EC 1.14.-.-, 1.14.13.-
   NADPH + O2 + H+ + 9,10-Dihydroxystearic acid → H2O + NADP + 9,10,18-Trihydroxystearate  (endoplasmic_Reticulum_0)
   Genes: CBJ30077.1 or CBJ33127.1

Genes: CBJ30077.1, CBJ33127.1